Organism: Mus musculus
Category: Metabolic
Propagated by homology from PW026720

## Summary
A triglyceride (TG, triacylglycerol, TAG, or triacylglyceride) is an ester derived from glycerol and three fatty acids. Triglycerides are the main constituents of body fat in humans and other animals, as well as vegetable fat. They are also present in the blood to enable the bidirectional transference of adipose fat and blood glucose from the liver, and are a major component of human skin oils. (Wikipedia) De novo biosynthesis of triglycerides is also known as the phosphatidic acid pathway, and it is mainly associated with the liver and adipose tissue. All membrane-localized enzymes are coloured dark green in the image. First, dihydroxyacetone phosphate (or glycerone phosphate) from glycolysis is used by the cytosolic enzyme glycerol-3-phosphate dehydrogenase [NAD(+)] to synthesize sn-glycerol 3-phosphate. Second, the mitochondrial outer membrane enzyme glycerol-3-phosphate acyltransferase esterifies an acyl-group to the sn-1 position of sn-glycerol 3-phosphate to form 1-acyl-sn-glycerol 3-phosphate (lysophosphatidic acid or LPA). The next three steps are localized to the endoplasmic reticulum membrane. The enzyme 1-acyl-sn-glycerol-3-phosphate acyltransferase converts LPA into phosphatidic acid (1,2-diacyl-sn-glycerol 3-phosphate) by esterifying an acyl-group to the sn-2 position of the glycerol backbone. Next, magnesium-dependent phosphatidate phosphatase catalyzes the conversion of phosphatidic acid into diacylglycerol. Last, the enzyme diacylglycerol O-acyltransferase synthesizes triacylglycerol from diacylglycerol and a fatty acyl-CoA.

## Proteins
Glycerol-3-phosphate dehydrogenase [NAD(+)], cytoplasmic (Gpd1, P13707); Glycerol-3-phosphate dehydrogenase [NAD(+)], cytoplasmic (Gpd1, Q5DTS5); Glycerol-3-phosphate acyltransferase; 1-acyl-sn-glycerol-3-phosphate acyltransferase

## Genes in the diagram
Gpam, Agpat1, Lpin1, Dgat1

## Metabolites
Coenzyme A; DG(18:4(6Z,9Z,12Z,15Z)/18:2(9Z,12Z)/0:0); Dihydroxyacetone phosphate; Eicosapentaenoyl-CoA; Glycerol 3-phosphate; Hydrogen Ion; Linoleoyl-CoA; LysoPA(18:4(6Z,9Z,12Z,15Z)/0:0); NAD; NADH; PA(18:4(6Z,9Z,12Z,15Z)/18:2(9Z,12Z)); Phosphate; Stearidonoyl-CoA; TG(18:4(6Z,9Z,12Z,15Z)/18:2(9Z,12Z)/20:5(5Z,8Z,11Z,14Z,17Z)); Water

## Reactions among these elements
1. Dihydroxyacetone phosphate + NADH => Glycerol 3-phosphate + NAD; enzyme: Glycerol-3-phosphate dehydrogenase [NAD(+)], cytoplasmic (Gpd1)
2. Stearidonoyl-CoA + Glycerol 3-phosphate => Coenzyme A + LysoPA(18:4(6Z,9Z,12Z,15Z)/0:0); enzyme: Glycerol-3-phosphate acyltransferase (Gpam)
3. LysoPA(18:4(6Z,9Z,12Z,15Z)/0:0) + Linoleoyl-CoA => Coenzyme A + PA(18:4(6Z,9Z,12Z,15Z)/18:2(9Z,12Z)); enzyme: 1-Acyl-sn-glycerol-3-phosphate acyltransferase
4. PA(18:4(6Z,9Z,12Z,15Z)/18:2(9Z,12Z)) + Water => DG(18:4(6Z,9Z,12Z,15Z)/18:2(9Z,12Z)/0:0) + Phosphate; enzyme: Phosphatidate phosphatase
5. DG(18:4(6Z,9Z,12Z,15Z)/18:2(9Z,12Z)/0:0) + Eicosapentaenoyl-CoA => TG(18:4(6Z,9Z,12Z,15Z)/18:2(9Z,12Z)/20:5(5Z,8Z,11Z,14Z,17Z)) + Coenzyme A; enzyme: Diacylglycerol O-acyltransferase

Pathway: De Novo Triacylglycerol Biosynthesis TG(18:4(6Z,9Z,12Z,15Z)/18:2(9Z,12Z)/20:5(5Z,8Z,11Z,14Z,17Z)) (PW140508)